One subsystem of Path2Models BMID000000140270, a genome-scale metabolic model of Erwinia pyrifoliae (strain Ep1/96): 4 reactions and 5 genes.
The model assigns no subsystems; reactions are grouped by the KEGG pathway of their KEGG reaction, so a group may be only a fragment of its pathway. Arrows are two-way because the pipeline did not curate directions.

reaction | equation | compartment | EC | gene rule | PMID
Glutathione: 15-HPETE oxidoreductase | 15(S)-HPETE(1-) + 2 glutathione ⇌ glutathione disulfide(2-) + H2O + 15(S)-HETE(1-) | intracellular | 1.11.1.9 | EpC_19200 | -
Glutathione: 5-HPETE oxidoreductase | 2 glutathione + 5(S)-HPTE ⇌ glutathione disulfide(2-) + H2O + 5-hydroxy-6E,8Z,11Z,14Z-icosatetraenoate | intracellular | 1.11.1.9 | EpC_19200 | -
Phosphatidylcholine 2-acylhydrolase | arachidonate + 1-acylglycerophosphocholine ⇌ a 1,2-diacyl-sn-glycero-3-phosphocholine + H2O | intracellular | 3.1.1.4 | EpC_02100 | -
(5-Glutamyl)-peptide:amino-acid 5-glutamyltransferase | H(+) + an L-amino acid + leukotriene C4 ⇌ 5-L-glutamyl amino acid + leukotriene D4 | intracellular | 2.3.2.2 | EpC_27490 or EpC_31200 or EpC_34730 | -

Genes: EpC_19200, EpC_02100, EpC_27490, EpC_31200, EpC_34730

Subsystem: Arachidonic acid metabolism